# Biosynthesis of nucleotide sugars - Hyphomonas neptunium
KEGG pathway hne01250
Organism: Hyphomonas neptunium (Prokaryotes > Bacteria > Alphaproteobacteria > Hyphomonas)
The steps and any description are KEGG's general ones. This genome's genes are matched to them by orthology.
Class: Pathway map

[UDP-MurNAc biosynthesis, Fru-6P => UDP-MurNAc (module M00995, complete in this genome)]
1) D-Fructose 6-phosphate => D-Glucosamine 6-phosphate. L-Glutamine + D-Fructose 6-phosphate <=> L-Glutamate + D-Glucosamine 6-phosphate (R00768, EC 2.6.1.16). Catalysed by glutamine---fructose-6-phosphate transaminase (isomerizing): glmS (HNE_0778).
2) D-Glucosamine 6-phosphate => alpha-D-Glucosamine 1-phosphate. alpha-D-Glucosamine 1-phosphate <=> D-Glucosamine 6-phosphate (R02060, EC 5.4.2.10). Catalysed by phosphoglucosamine mutase: glmM (HNE_0168).
3) alpha-D-Glucosamine 1-phosphate => N-Acetyl-alpha-D-glucosamine 1-phosphate. Acetyl-CoA + alpha-D-Glucosamine 1-phosphate <=> CoA + N-Acetyl-alpha-D-glucosamine 1-phosphate (R05332, EC 2.3.1.157). Catalysed by bifunctional UDP-N-acetylglucosamine pyrophosphorylase / glucosamine-1-phosphate N-acetyltransferase: glmU (HNE_0705).
4) N-Acetyl-alpha-D-glucosamine 1-phosphate => UDP-N-acetyl-alpha-D-glucosamine. UTP + N-Acetyl-alpha-D-glucosamine 1-phosphate <=> Diphosphate + UDP-N-acetyl-alpha-D-glucosamine (R00416, EC 2.7.7.23). Catalysed by bifunctional UDP-N-acetylglucosamine pyrophosphorylase / glucosamine-1-phosphate N-acetyltransferase: glmU.
5) UDP-N-acetyl-alpha-D-glucosamine => UDP-N-acetyl-3-(1-carboxyvinyl)-D-glucosamine. Phosphoenolpyruvate + UDP-N-acetyl-alpha-D-glucosamine <=> UDP-N-acetyl-3-(1-carboxyvinyl)-D-glucosamine + Orthophosphate (R00660, EC 2.5.1.7). Catalysed by UDP-N-acetylglucosamine 1-carboxyvinyltransferase: murA (HNE_1344).
6) UDP-N-acetyl-3-(1-carboxyvinyl)-D-glucosamine => UDP-N-acetylmuramate. UDP-N-acetylmuramate + NAD+ <=> UDP-N-acetyl-3-(1-carboxyvinyl)-D-glucosamine + NADH + H+ (R03191, EC 1.3.1.98). Catalysed by UDP-N-acetylmuramate dehydrogenase: murB (HNE_0397). Alternatively: UDP-N-acetylmuramate + NADP+ <=> UDP-N-acetyl-3-(1-carboxyvinyl)-D-glucosamine + NADPH + H+ (R03192, EC 1.3.1.98). Catalysed by UDP-N-acetylmuramate dehydrogenase: murB.

[dTDP-L-Rha biosynthesis, Glc-1P => dTDP-L-Rha (module M00793, complete in this genome)]
1) D-Glucose 1-phosphate => dTDP-glucose. dTTP + D-Glucose 1-phosphate <=> Diphosphate + dTDP-glucose (R02328, EC 2.7.7.24). Catalysed by glucose-1-phosphate thymidylyltransferase: rfbA (HNE_0789).
2) dTDP-glucose => dTDP-4-oxo-6-deoxy-D-glucose. dTDP-glucose <=> dTDP-4-oxo-6-deoxy-D-glucose + H2O (R06513, EC 4.2.1.46). Catalysed by dTDP-glucose 4,6-dehydratase: rfbB (HNE_0790).
3) dTDP-4-oxo-6-deoxy-D-glucose <=> dTDP-4-dehydro-beta-L-rhamnose (R06514, EC 5.1.3.13). Catalysed by dTDP-4-dehydrorhamnose 3,5-epimerase: rfbC (HNE_0779), HNE_0791.
4) dTDP-4-dehydro-beta-L-rhamnose => dTDP-L-rhamnose. dTDP-L-rhamnose + NADP+ <=> dTDP-4-dehydro-beta-L-rhamnose + NADPH + H+ (R02777, EC 1.1.1.133). Catalysed by dTDP-4-dehydrorhamnose reductase: rfbD (HNE_0780).

[UDP-Glc biosynthesis, Glc => UDP-Glc (module M00549, complete in this genome)]
1) alpha-D-Glucose => alpha-D-Glucose 6-phosphate. ATP + alpha-D-Glucose <=> ADP + alpha-D-Glucose 6-phosphate (R01786, EC 2.7.1.2). Catalysed by glucokinase: glk (HNE_1741).
2) alpha-D-Glucose 6-phosphate => D-Glucose 1-phosphate. D-Glucose 1-phosphate <=> alpha-D-Glucose 6-phosphate (R00959, EC 5.4.2.2). Catalysed by phosphomannomutase / phosphoglucomutase: HNE_3238.
3) D-Glucose 1-phosphate => UDP-glucose. UTP + D-Glucose 1-phosphate <=> Diphosphate + UDP-glucose (R00289, EC 2.7.7.9). Catalysed by UTP--glucose-1-phosphate uridylyltransferase: galU (HNE_1147).

[UDP-Xyl/L-Ara biosynthesis, UDP-Glc => UDP-Xyl => UDP-L-Ala (module M00997, complete in this genome)]
1) UDP-glucose => UDP-glucuronate. UDP-glucose + H2O + 2 NAD+ <=> UDP-glucuronate + 2 NADH + 2 H+ (R00286, EC 1.1.1.22). Catalysed by UDPglucose 6-dehydrogenase: HNE_3236.
2) UDP-glucuronate => UDP-D-xylose. UDP-glucuronate <=> UDP-D-xylose + CO2 (R01384, EC 4.1.1.35). Catalysed by UDP-glucuronate decarboxylase: HNE_2698.
3) UDP-D-xylose <=> UDP-L-arabinose. UDP-L-arabinose <=> UDP-D-xylose (R01473, EC 5.1.3.5). Catalysed by UDP-arabinose 4-epimerase: galE (HNE_1200).

[GDP-Man biosynthesis, Fru-6P => GDP-Man (module M01000, complete in this genome)]
1) D-Fructose 6-phosphate <=> D-Mannose 6-phosphate. D-Mannose 6-phosphate <=> D-Fructose 6-phosphate (R00772, EC 5.3.1.8). Catalysed by mannose-1-phosphate guanylyltransferase / mannose-6-phosphate isomerase: HNE_0775.
2) D-Mannose 6-phosphate <=> D-Mannose 1-phosphate (R01818, EC 5.4.2.8). Catalysed by phosphomannomutase / phosphoglucomutase: HNE_3238.
3) D-Mannose 1-phosphate => GDP-mannose. GTP + D-Mannose 1-phosphate <=> Diphosphate + GDP-mannose (R00885, EC 2.7.7.13). Catalysed by mannose-1-phosphate guanylyltransferase / mannose-6-phosphate isomerase: HNE_0775.

[GDP-D-Rha biosynthesis, GDP-Man => GDP-D-Rha (module M01018, complete in this genome)]
1) GDP-mannose => GDP-4-dehydro-6-deoxy-D-mannose. GDP-mannose <=> GDP-4-dehydro-6-deoxy-D-mannose + H2O (R00888, EC 4.2.1.47). Catalysed by GDPmannose 4,6-dehydratase: gmd (HNE_0793).
2) GDP-4-dehydro-6-deoxy-D-mannose => GDP-6-deoxy-D-mannose. GDP-6-deoxy-D-mannose + NAD+ <=> GDP-4-dehydro-6-deoxy-D-mannose + NADH + H+ (R03397, EC 1.1.1.281). Catalysed by GDP-4-dehydro-6-deoxy-D-mannose reductase: HNE_0794. Alternatively: GDP-6-deoxy-D-mannose + NADP+ <=> GDP-4-dehydro-6-deoxy-D-mannose + NADPH + H+ (R03399, EC 1.1.1.281). Catalysed by GDP-4-dehydro-6-deoxy-D-mannose reductase: HNE_0794.

[CMP-KDO biosynthesis, ribulose-5P => CMP-KDO (module M00063, partly present)]
1) D-Ribulose 5-phosphate => D-Arabinose 5-phosphate. D-Arabinose 5-phosphate <=> D-Ribulose 5-phosphate (R01530, EC 5.3.1.13). Catalysed by arabinose-5-phosphate isomerase: HNE_1024.
2) D-Arabinose 5-phosphate => 3-Deoxy-D-manno-octulosonate 8-phosphate. 3-Deoxy-D-manno-octulosonate 8-phosphate + Orthophosphate <=> Phosphoenolpyruvate + D-Arabinose 5-phosphate + H2O (R03254, EC 2.5.1.55). Catalysed by 2-dehydro-3-deoxyphosphooctonate aldolase (KDO 8-P synthase): kdsA (HNE_0806).
3) 3-Deoxy-D-manno-octulosonate 8-phosphate => 3-Deoxy-D-manno-octulosonate. Reaction R03350. No gene is listed for this step.
4) 3-Deoxy-D-manno-octulosonate => CMP-3-deoxy-D-manno-octulosonate. CTP + 3-Deoxy-D-manno-octulosonate <=> Diphosphate + CMP-3-deoxy-D-manno-octulosonate (R03351, EC 2.7.7.38). Catalysed by 3-deoxy-manno-octulosonate cytidylyltransferase (CMP-KDO synthetase): HNE_2908.

[ADP-LDmanHep biosynthesis, sedoheptulose-7P => ADP-LDmanHep (module M00064, partly present)]
1) Sedoheptulose 7-phosphate => D-glycero-beta-D-manno-Heptose 7-phosphate. Reaction R05645. No gene is listed for this step.
2) D-glycero-beta-D-manno-Heptose 7-phosphate => D-glycero-beta-D-manno-Heptose 1,7-bisphosphate. ATP + D-glycero-beta-D-manno-Heptose 7-phosphate <=> ADP + D-glycero-beta-D-manno-Heptose 1,7-bisphosphate (R05646, EC 2.7.1.167). Catalysed by D-beta-D-heptose 7-phosphate kinase / D-beta-D-heptose 1-phosphate adenosyltransferase: rfaE (HNE_1799).
3) D-glycero-beta-D-manno-Heptose 1,7-bisphosphate => D-glycero-beta-D-manno-Heptose 1-phosphate. D-glycero-beta-D-manno-Heptose 1,7-bisphosphate + H2O <=> D-glycero-beta-D-manno-Heptose 1-phosphate + Orthophosphate (R05647, EC 3.1.3.82). Catalysed by D-glycero-D-manno-heptose 1,7-bisphosphate phosphatase: HNE_0490.
4) D-glycero-beta-D-manno-Heptose 1-phosphate => ADP-D-glycero-beta-D-manno-heptose. ATP + D-glycero-beta-D-manno-Heptose 1-phosphate <=> Diphosphate + ADP-D-glycero-beta-D-manno-heptose (R05644, EC 2.7.7.70). Catalysed by D-beta-D-heptose 7-phosphate kinase / D-beta-D-heptose 1-phosphate adenosyltransferase: rfaE.
5) ADP-D-glycero-beta-D-manno-heptose => ADP-L-glycero-beta-D-manno-heptose. Reaction R05176. No gene is listed for this step.

[UDP-MurNAc biosynthesis, anhMurNAc => UDP-MurNAc (module M00996, partly present)]
1) 1,6-Anhydro-N-acetyl-beta-muramate => N-Acetylmuramic acid 6-phosphate. ATP + 1,6-Anhydro-N-acetyl-beta-muramate + H2O <=> ADP + N-Acetylmuramic acid 6-phosphate (R12755, EC 2.7.1.170). Catalysed by anhydro-N-acetylmuramic acid kinase: HNE_2624.
2) N-Acetylmuramic acid 6-phosphate => N-Acetylmuramate. Reaction R11785. No gene is listed for this step.
3) N-Acetylmuramate => N-Acetylmuramic acid alpha-1-phosphate. N-Acetylmuramate + ATP <=> N-Acetylmuramic acid alpha-1-phosphate + ADP (R11024, EC 2.7.1.221). Catalysed by N-acetylmuramate 1-kinase: HNE_1886.
4) N-Acetylmuramic acid alpha-1-phosphate => UDP-N-acetylmuramate. N-Acetylmuramic acid alpha-1-phosphate + UTP <=> UDP-N-acetylmuramate + Diphosphate (R11025, EC 2.7.7.99). Catalysed by N-acetyl-alpha-D-muramate 1-phosphate uridylyltransferase: HNE_1885.

[Further reactions]
UDP-2-acetamido-2-deoxy-alpha-D-ribo-hex-3-uluronate => UDP-2-acetamido-3-amino-2,3-dideoxy-alpha-D-glucuronate. UDP-2-acetamido-2-deoxy-alpha-D-ribo-hex-3-uluronate + L-Glutamate <=> UDP-2-acetamido-3-amino-2,3-dideoxy-alpha-D-glucuronate + 2-Oxoglutarate (R10141, EC 2.6.1.98). Catalysed by UDP-2-acetamido-2-deoxy-ribo-hexuluronate aminotransferase: HNE_0783.
D-glycero-alpha-D-manno-Heptose 1,7-bisphosphate => D-glycero-alpha-D-manno-Heptose 1-phosphate. D-glycero-alpha-D-manno-Heptose 1,7-bisphosphate + H2O <=> D-glycero-alpha-D-manno-Heptose 1-phosphate + Orthophosphate (R09771, EC 3.1.3.83). Catalysed by D-glycero-D-manno-heptose 1,7-bisphosphate phosphatase: HNE_0490.
UDP-glucuronate <=> UDP-D-galacturonate (R01385, EC 5.1.3.6). Catalysed by UDP-glucuronate 4-epimerase: HNE_2639.
alpha-D-Glucose 6-phosphate <=> D-Fructose 6-phosphate (R13199, EC 5.3.1.9). Catalysed by glucose-6-phosphate isomerase: pgi (HNE_1733).
N-Acetyl-D-glucosamine => N-Acetyl-alpha-D-glucosamine 1-phosphate. N-Acetyl-D-glucosamine + ATP <=> N-Acetyl-alpha-D-glucosamine 1-phosphate + ADP (R08968, EC 2.7.1.162, 2.7.1.-). Catalysed by N-acetylmuramate 1-kinase: HNE_1886.

[Modules complete in this genome]
UDP-Glc biosynthesis, Glc => UDP-Glc (M00549)
dTDP-L-Rha biosynthesis, Glc-1P => dTDP-L-Rha (M00793)
UDP-GlcNAc biosynthesis, prokaryotes, Fru-6P => UDP-GlcNAc (M00909)
UDP-MurNAc biosynthesis, Fru-6P => UDP-MurNAc (M00995)
UDP-Xyl/L-Ara biosynthesis, UDP-Glc => UDP-Xyl => UDP-L-Ala (M00997)
UDP-GlcA/GalA biosynthesis, UDP-Glc => UDP-GlcA => UDP-GalA (M00999)
GDP-Man biosynthesis, Fru-6P => GDP-Man (M01000)
GDP-D-Rha biosynthesis, GDP-Man => GDP-D-Rha (M01018)
